Sterol Biosynthesis in an organism or community that the file does not name
Subsystem of SRR9221964.asm1 (Gibbons-Lab/2021_microbiome_course_data), a genome-scale metabolic model of an organism or community that the file does not name. It holds 4 reactions and 1 gene.
The model file names no subsystems; reactions are grouped by the subsystem or pathway that their identifiers have in BiGG, VMH, KEGG or MetaCyc, so a group may be only a fragment of its pathway.

reaction | equation | compartment | EC | gene rule | PMID
Hydroxymethylglutaryl CoA reductase | CoA + R Mevalonate + 2 NADP+ <=> 2 H+ + Hydroxymethylglutaryl CoA + 2 NADPH | cytosol | 1.1.1.34 | - | -
Mevalonate kinase  atp | ATP + R Mevalonate => R 5 Phosphomevalonate + ADP + H+ | cytosol | 2.7.1.36 | k141_440_1 | -
Phosphomevalonate kinase | R 5 Phosphomevalonate + ATP => R 5 Diphosphomevalonate + ADP | cytosol | 2.7.4.2 | - | -
Diphosphomevalonate decarboxylase | R 5 Diphosphomevalonate + ATP => ADP + CO2 + Isopentenyl diphosphate + Phosphate | cytosol | 4.1.1.33 | - | -